One subsystem of EMBL GEMs Brevibacterium casei S18, a genome-scale metabolic model of Brevibacterium casei S18: 8 reactions and 1 gene.
The model file names no subsystems; reactions are grouped by the subsystem or pathway that their identifiers have in BiGG, VMH, KEGG or MetaCyc, so a group may be only a fragment of its pathway.

1. 3 Hydroxyacyl ACPCoA Transacylase
   (R)-3-Hydroxydodecanoyl-[acyl-carrier protein] + Coenzyme A <-> Acyl carrier protein + (R)-3-Hydroxydodecanoyl-CoA  (cytosol)

2. 3 Hydroxyacyl ACPCoA Transacylase
   (R)-3-Hydroxytetradecanoyl-[acyl-carrier protein] + Coenzyme A <-> Acyl carrier protein + (R)-3-hydroxytetradecanoyl-coa  (cytosol)

3. 3 Hydroxyacyl ACPCoA Transacylase
   (R)-3-Hydroxyhexanoyl-[acyl-carrier protein] + Coenzyme A <-> Acyl carrier protein + (R)-Hydroxyhexanoyl-CoA  (cytosol)

4. 3 Hydroxyacyl ACPCoA Transacylase
   (R)-3-Hydroxyoctanoyl-[acyl-carrier protein] + Coenzyme A <-> Acyl carrier protein + (R)-Hydroxyoctanoyl-CoA  (cytosol)

5. 3R  3 Hydroxyacyl CoANADP oxidoreductase, EC 1.1.1.36
   3-Oxooctanoyl-CoA + H+ + Nicotinamide adenine dinucleotide phosphate - reduced <-> Nicotinamide adenine dinucleotide phosphate + (R)-Hydroxyoctanoyl-CoA  (cytosol)
   Genes: WP_009379990.1

6. 3R  3 Hydroxyacyl CoANADP oxidoreductase, EC 1.1.1.36
   3-Oxohexanoyl-CoA + H+ + Nicotinamide adenine dinucleotide phosphate - reduced <-> Nicotinamide adenine dinucleotide phosphate + (R)-Hydroxyhexanoyl-CoA  (cytosol)
   Genes: WP_009379990.1

7. 3R  3 Hydroxyacyl CoANADP oxidoreductase, EC 1.1.1.36
   3-Oxotetradecanoyl-CoA + H+ + Nicotinamide adenine dinucleotide phosphate - reduced <-> Nicotinamide adenine dinucleotide phosphate + (R)-3-hydroxytetradecanoyl-coa  (cytosol)
   Genes: WP_009379990.1

8. R  Hydroxyacyl CoANADP oxidoreductase
   3-Oxododecanoyl-CoA + H+ + Nicotinamide adenine dinucleotide phosphate - reduced <-> Nicotinamide adenine dinucleotide phosphate + (R)-3-Hydroxydodecanoyl-CoA  (cytosol)
   Genes: WP_009379990.1

Subsystem: PHAs Metabolism